SRR9220096.asm1 (Gibbons-Lab/2021_microbiome_course_data): Nucleotides
Organism: an organism or community that the file does not name
5 reactions and 2 genes.
The model file names no subsystems; reactions are grouped by the subsystem or pathway that their identifiers have in BiGG, VMH, KEGG or MetaCyc, so a group may be only a fragment of its pathway.

reaction | equation | compartment | EC | gene rule | PMID
Adenylate kinase (d form) | DAMP + DATP <=> 2 DADP | cytosol | - | k141_26_23 | -
3'-Phospho-5'-adenylyl sulfate 3'-phosphohydrolase | H2O + 3'-Phosphoadenylyl sulfate => Adenosine 5'-phosphosulfate + Phosphate | cytosol | 3.1.3.7 | - | -
Adenylate kinase | CMP + CTP <=> 2 CDP | cytosol | - | k141_26_23 | -
Adenylate kinase | CTP + DCMP <=> CDP + DCDP | cytosol | - | k141_26_23 | -
Nucleoside-diphosphate kinase (ATP dIDP) | ATP + DIDP; 2'-deoxyinosine-5'-diphosphate(3-) <=> ADP + DITP(4-) | cytosol | 2.7.4.6 | k141_21_24 or k141_26_23 | -

Genes: k141_26_23, k141_21_24